Lysine biosynthesis - Listeria monocytogenes CLIP 80459 (serotype 4b)
KEGG pathway lmc00300
Organism: Listeria monocytogenes CLIP 80459 (serotype 4b) (Prokaryotes > Bacteria > Bacilli > Listeria)
Derived from the reference map by orthology, which does not show that the pathway is active here.
Class: Metabolism > Amino acid metabolism

Lysine biosynthesis, acetyl-DAP pathway, aspartate => lysine (module M00525, complete in this genome):
1) L-Aspartate => 4-Phospho-L-aspartate. ATP + L-Aspartate <=> ADP + 4-Phospho-L-aspartate (R00480, EC 2.7.2.4). Catalysed by aspartate kinase: Lm4b_01240, Lm4b_01446, Lm4b_02344.
2) 4-Phospho-L-aspartate => L-Aspartate 4-semialdehyde. L-Aspartate 4-semialdehyde + Orthophosphate + NADP+ <=> 4-Phospho-L-aspartate + NADPH + H+ (R02291, EC 1.2.1.11). Catalysed by aspartate-semialdehyde dehydrogenase: Lm4b_01447.
3) L-Aspartate 4-semialdehyde => (2S,4S)-4-Hydroxy-2,3,4,5-tetrahydrodipicolinate. L-Aspartate 4-semialdehyde + Pyruvate <=> (2S,4S)-4-Hydroxy-2,3,4,5-tetrahydrodipicolinate + H2O (R10147, EC 4.3.3.7). Catalysed by 4-hydroxy-tetrahydrodipicolinate synthase: Lm4b_01445.
4) (2S,4S)-4-Hydroxy-2,3,4,5-tetrahydrodipicolinate => 2,3,4,5-Tetrahydrodipicolinate. 2,3,4,5-Tetrahydrodipicolinate + NAD+ + H2O <=> (2S,4S)-4-Hydroxy-2,3,4,5-tetrahydrodipicolinate + NADH + H+ (R04198, EC 1.17.1.8). Catalysed by 4-hydroxy-tetrahydrodipicolinate reductase: dapB (Lm4b_01924). Alternatively: 2,3,4,5-Tetrahydrodipicolinate + NADP+ + H2O <=> (2S,4S)-4-Hydroxy-2,3,4,5-tetrahydrodipicolinate + NADPH + H+ (R04199, EC 1.17.1.8). Catalysed by 4-hydroxy-tetrahydrodipicolinate reductase: dapB.
5) 2,3,4,5-Tetrahydrodipicolinate => N-Acetyl-L-2-amino-6-oxopimelate. 2,3,4,5-Tetrahydrodipicolinate + Acetyl-CoA + H2O <=> N-Acetyl-L-2-amino-6-oxopimelate + CoA (R04364, EC 2.3.1.89). Catalysed by tetrahydrodipicolinate N-acetyltransferase: Lm4b_01031.
6) N-Acetyl-L-2-amino-6-oxopimelate => N6-Acetyl-LL-2,6-diaminoheptanedioate. N6-Acetyl-LL-2,6-diaminoheptanedioate + 2-Oxoglutarate <=> N-Acetyl-L-2-amino-6-oxopimelate + L-Glutamate (R04467, EC 2.6.1.-). Catalysed by aminotransferase: Lm4b_01026.
7) N6-Acetyl-LL-2,6-diaminoheptanedioate <=> LL-2,6-Diaminoheptanedioate. N6-Acetyl-LL-2,6-diaminoheptanedioate + H2O <=> Acetate + LL-2,6-Diaminoheptanedioate (R02733, EC 3.5.1.47). Catalysed by N-acetyldiaminopimelate deacetylase: Lm4b_01032.
8) LL-2,6-Diaminoheptanedioate <=> meso-2,6-Diaminoheptanedioate (R02735, EC 5.1.1.7). Catalysed by diaminopimelate epimerase: Lm4b_02030.
9) meso-2,6-Diaminoheptanedioate => L-Lysine. meso-2,6-Diaminoheptanedioate <=> L-Lysine + CO2 (R00451, EC 4.1.1.20). Catalysed by diaminopimelate decarboxylase: lysA (Lm4b_01971).

Lysine biosynthesis, succinyl-DAP pathway, aspartate => lysine (module M00016, partly present):
1) L-Aspartate => 4-Phospho-L-aspartate. Reaction R00480 (Lm4b_01240, Lm4b_01446, Lm4b_02344), as in step 1 of module M00525.
2) 4-Phospho-L-aspartate => L-Aspartate 4-semialdehyde. Reaction R02291 (Lm4b_01447), as in step 2 of module M00525.
3) L-Aspartate 4-semialdehyde => (2S,4S)-4-Hydroxy-2,3,4,5-tetrahydrodipicolinate. Reaction R10147 (Lm4b_01445), as in step 3 of module M00525.
4) (2S,4S)-4-Hydroxy-2,3,4,5-tetrahydrodipicolinate => 2,3,4,5-Tetrahydrodipicolinate. Reaction R04198 (dapB), as in step 4 of module M00525. Alternatively: Reaction R04199 (dapB), as in step 4 of module M00525.
5) 2,3,4,5-Tetrahydrodipicolinate => N-Succinyl-2-L-amino-6-oxoheptanedioate. Reaction R04365. No gene is listed for this step.
6) N-Succinyl-2-L-amino-6-oxoheptanedioate <=> N-Succinyl-LL-2,6-diaminoheptanedioate. N-Succinyl-LL-2,6-diaminoheptanedioate + 2-Oxoglutarate <=> N-Succinyl-2-L-amino-6-oxoheptanedioate + L-Glutamate (R04475, EC 2.6.1.17). Catalysed by acetylornithine/N-succinyldiaminopimelate aminotransferase: argD (Lm4b_01599).
7) N-Succinyl-LL-2,6-diaminoheptanedioate => LL-2,6-Diaminoheptanedioate. N-Succinyl-LL-2,6-diaminoheptanedioate + H2O <=> Succinate + LL-2,6-Diaminoheptanedioate (R02734, EC 3.5.1.18). Catalysed by succinyl-diaminopimelate desuccinylase: Lm4b_00292, Lm4b_01631.
8) LL-2,6-Diaminoheptanedioate <=> meso-2,6-Diaminoheptanedioate. Reaction R02735 (Lm4b_02030), as in step 8 of module M00525.
9) meso-2,6-Diaminoheptanedioate => L-Lysine. Reaction R00451 (lysA), as in step 9 of module M00525.

Further reactions:
* meso-2,6-Diaminoheptanedioate => UDP-N-acetylmuramoyl-L-alanyl-gamma-D-glutamyl-meso-2,6-diaminopimelate. ATP + UDP-N-acetylmuramoyl-L-alanyl-D-glutamate + meso-2,6-Diaminoheptanedioate <=> ADP + Orthophosphate + UDP-N-acetylmuramoyl-L-alanyl-gamma-D-glutamyl-meso-2,6-diaminopimelate (R02788, EC 6.3.2.13). Catalysed by UDP-N-acetylmuramoyl-L-alanyl-D-glutamate--2,6-diaminopimelate ligase: murE (Lm4b_02059).
* UDP-N-acetylmuramoyl-L-alanyl-gamma-D-glutamyl-meso-2,6-diaminopimelate => UDP-N-acetylmuramoyl-L-alanyl-D-glutamyl-6-carboxy-L-lysyl-D-alanyl-D-alanine. ATP + UDP-N-acetylmuramoyl-L-alanyl-gamma-D-glutamyl-meso-2,6-diaminopimelate + D-Alanyl-D-alanine <=> ADP + Orthophosphate + UDP-N-acetylmuramoyl-L-alanyl-D-glutamyl-6-carboxy-L-lysyl-D-alanyl-D-alanine (R04617, EC 6.3.2.10). Catalysed by UDP-N-acetylmuramoyl-tripeptide--D-alanyl-D-alanine ligase: murF (Lm4b_00872).
* L-Homoserine <=> L-Aspartate 4-semialdehyde. L-Homoserine + NAD+ <=> L-Aspartate 4-semialdehyde + NADH + H+ (R01773, EC 1.1.1.3). Catalysed by homoserine dehydrogenase: hom (Lm4b_02516).
* L-Homoserine <=> L-Aspartate 4-semialdehyde. L-Homoserine + NADP+ <=> L-Aspartate 4-semialdehyde + NADPH + H+ (R01775, EC 1.1.1.3). Catalysed by homoserine dehydrogenase: hom.

Modules complete in this genome:
* Lysine biosynthesis, acetyl-DAP pathway, aspartate => lysine (M00525)
